A KEGG organism pathway
Organism: Candidatus Karelsulcia muelleri Sulcia-ALF (Prokaryotes > Bacteria > Bacteroidota > Karelsulcia)
Derived from the reference map by orthology, which does not show that the pathway is active here.
Only part of this genome's gene assignments is listed here.

[Reactions]
* L-erythro-4-Hydroxyglutamate => (4R)-4-Hydroxy-2-oxoglutarate. L-erythro-4-Hydroxyglutamate + 2-Oxoglutarate <=> (4R)-4-Hydroxy-2-oxoglutarate + L-Glutamate (R05052, EC 2.6.1.1). Catalysed by aspartate aminotransferase: aspC (SULALF_171).

The pathway described above: Arginine and proline metabolism - Candidatus Karelsulcia muelleri Sulcia-ALF
KEGG pathway smv00330
Class: Metabolism > Amino acid metabolism
